allWorkspace (diCenzo-Lab/011_2023_Soybean_FBA): Transport (part 3 of 4)
Organism: an organism or community that the file does not name
680 reactions and 10 genes.
The model file names no subsystems; reactions are grouped by the subsystem or pathway that their identifiers have in BiGG, VMH, KEGG or MetaCyc, so a group may be only a fragment of its pathway.

reaction | equation | compartment | EC | gene rule | PMID
EXCT_rev_MNXM56[e] | Bacteroid_MNXM56 [extracellular space] + 0.25 Nodule_ATP [cytosol] => 0.25 Nodule_ADP [cytosol] + 0.25 Nodule_MNXM1 [cytosol] + Nodule_MNXM56 [cytosol] + 0.25 Nodule_MNXM9 [cytosol] | several | - | - | -
EXCT_for_MNXM111[e] | 0.25 Nodule_ATP [cytosol] + Nodule_MNXM111 [cytosol] => Bacteroid_MNXM111 [extracellular space] + 0.25 Nodule_ADP [cytosol] + 0.25 Nodule_MNXM1 [cytosol] + 0.25 Nodule_MNXM9 [cytosol] | several | - | - | -
Bacteroid_MNXR99505: Bacteroid_FE2t | Bacteroid_MNXM111 [extracellular space] => Bacteroid_fe2 [cytosol] | several | - | Bacteroid_blr3904 | -
EXCT_rev_MNXM111[e] | Bacteroid_MNXM111 [extracellular space] + 0.25 Nodule_ATP [cytosol] => 0.25 Nodule_ADP [cytosol] + Nodule_MNXM111 [cytosol] + 0.25 Nodule_MNXM1 [cytosol] + 0.25 Nodule_MNXM9 [cytosol] | several | - | - | -
EXCT_for_MNXM40586[e] | 0.25 Nodule_ATP [cytosol] + Nodule_MNXM40586 [cytosol] => Bacteroid_MNXM40586 [extracellular space] + 0.25 Nodule_ADP [cytosol] + 0.25 Nodule_MNXM1 [cytosol] + 0.25 Nodule_MNXM9 [cytosol] | several | - | - | -
EXCT_rev_MNXM40586[e] | Bacteroid_MNXM40586 [extracellular space] + 0.25 Nodule_ATP [cytosol] => 0.25 Nodule_ADP [cytosol] + 0.25 Nodule_MNXM1 [cytosol] + Nodule_MNXM40586 [cytosol] + 0.25 Nodule_MNXM9 [cytosol] | several | - | - | -
EXCT_for_MNXM93[e] | 0.25 Nodule_ATP [cytosol] + Nodule_MNXM93 [cytosol] => Bacteroid_MNXM93 [extracellular space] + 0.25 Nodule_ADP [cytosol] + 0.25 Nodule_MNXM1 [cytosol] + 0.25 Nodule_MNXM9 [cytosol] | several | - | - | -
EXCT_rev_MNXM93[e] | Bacteroid_MNXM93 [extracellular space] + 0.25 Nodule_ATP [cytosol] => 0.25 Nodule_ADP [cytosol] + 0.25 Nodule_MNXM1 [cytosol] + Nodule_MNXM93 [cytosol] + 0.25 Nodule_MNXM9 [cytosol] | several | - | - | -
EXCT_for_MNXM390[e] | 0.25 Nodule_ATP [cytosol] + Nodule_MNXM390 [cytosol] => Bacteroid_MNXM390 [extracellular space] + 0.25 Nodule_ADP [cytosol] + 0.25 Nodule_MNXM1 [cytosol] + 0.25 Nodule_MNXM9 [cytosol] | several | - | - | -
EXCT_rev_MNXM390[e] | Bacteroid_MNXM390 [extracellular space] + 0.25 Nodule_ATP [cytosol] => 0.25 Nodule_ADP [cytosol] + 0.25 Nodule_MNXM1 [cytosol] + Nodule_MNXM390 [cytosol] + 0.25 Nodule_MNXM9 [cytosol] | several | - | - | -
EXCT_rev_MNXM15[e] | Bacteroid_MNXM15 [extracellular space] + Bacteroid_MNXM1 [extracellular space] => Nodule_MNXM15 [cytosol] + Nodule_MNXM1 [cytosol] | several | - | - | -
EXCT_for_MNXM15[e] | 0.25 Nodule_ATP [cytosol] + Nodule_MNXM15 [cytosol] => Bacteroid_MNXM15 [extracellular space] + 0.25 Nodule_ADP [cytosol] + 0.25 Nodule_MNXM1 [cytosol] + 0.25 Nodule_MNXM9 [cytosol] | several | - | - | -
Bacteroid_NH3t | Bacteroid_MNXM15 [extracellular space] <=> Bacteroid_nh3 [cytosol] | several | - | - | -
Nodule_LYS_ORNITHINE_mc: Nodule R LYS ORNITHINE mc | Nodule_MNXM78 [mitochondrion] + Nodule_MNXM89689 [cytosol] <=> Nodule_MNXM78 [cytosol] + Nodule_MNXM89689 [mitochondrion] | several | - | - | -
Nodule_LYS_CITRULLINE_mc: Nodule R LYS CITRULLINE mc | Nodule_L-CITRULLINE [cytosol] + Nodule_MNXM78 [mitochondrion] <=> Nodule_L-CITRULLINE [mitochondrion] + Nodule_MNXM78 [cytosol] | several | - | - | -
Nodule_ORNITHINE_CITRULLINE_mc: Nodule R ORNITHINE CITRULLINE mc | Nodule_L-CITRULLINE [cytosol] + Nodule_MNXM89689 [mitochondrion] <=> Nodule_L-CITRULLINE [mitochondrion] + Nodule_MNXM89689 [cytosol] | several | - | - | -
EXCT_for_MNXM89689[e] | 0.25 Nodule_ATP [cytosol] + Nodule_MNXM89689 [cytosol] => Bacteroid_MNXM89689 [extracellular space] + 0.25 Nodule_ADP [cytosol] + 0.25 Nodule_MNXM1 [cytosol] + 0.25 Nodule_MNXM9 [cytosol] | several | - | - | -
EXCT_rev_MNXM89689[e] | Bacteroid_MNXM89689 [extracellular space] + 0.25 Nodule_ATP [cytosol] => 0.25 Nodule_ADP [cytosol] + 0.25 Nodule_MNXM1 [cytosol] + Nodule_MNXM89689 [cytosol] + 0.25 Nodule_MNXM9 [cytosol] | several | - | - | -
EXCT_for_MNXM78[e] | 0.25 Nodule_ATP [cytosol] + Nodule_MNXM78 [cytosol] => Bacteroid_MNXM78 [extracellular space] + 0.25 Nodule_ADP [cytosol] + 0.25 Nodule_MNXM1 [cytosol] + 0.25 Nodule_MNXM9 [cytosol] | several | - | - | -
EXCT_rev_MNXM78[e] | Bacteroid_MNXM78 [extracellular space] + 0.25 Nodule_ATP [cytosol] => 0.25 Nodule_ADP [cytosol] + 0.25 Nodule_MNXM1 [cytosol] + Nodule_MNXM78 [cytosol] + 0.25 Nodule_MNXM9 [cytosol] | several | - | - | -
EXCT_for_MNXM134[e] | 0.25 Nodule_ATP [cytosol] + Nodule_MNXM134 [cytosol] => Bacteroid_MNXM134 [extracellular space] + 0.25 Nodule_ADP [cytosol] + 0.25 Nodule_MNXM1 [cytosol] + 0.25 Nodule_MNXM9 [cytosol] | several | - | - | -
EXCT_rev_MNXM134[e] | Bacteroid_MNXM134 [extracellular space] + 0.25 Nodule_ATP [cytosol] => 0.25 Nodule_ADP [cytosol] + Nodule_MNXM134 [cytosol] + 0.25 Nodule_MNXM1 [cytosol] + 0.25 Nodule_MNXM9 [cytosol] | several | - | - | -
Nodule_CO2_pc: Nodule R CO2 pc | Nodule_MNXM13 [compartment p] <=> Nodule_MNXM13 [cytosol] | several | - | - | -
EXCT_for_MNXM13[e] | Nodule_MNXM13 [cytosol] => Bacteroid_MNXM13 [extracellular space] | several | - | - | -
Bacteroid_MNXR96810: Bacteroid_CO2t | Bacteroid_MNXM13 [extracellular space] <=> Bacteroid_co2 [cytosol] | several | - | - | -
EXCT_rev_MNXM13[e] | Bacteroid_MNXM13 [extracellular space] => Nodule_MNXM13 [cytosol] | several | - | - | -
Nodule_H2O_mc: Nodule R H2O mc | Nodule_MNXM2 [mitochondrion] <=> Nodule_MNXM2 [cytosol] | several | - | - | -
Nodule_H2O_pc: Nodule R H2O pc | Nodule_MNXM2 [compartment p] <=> Nodule_MNXM2 [cytosol] | several | - | - | -
Nodule_H2O_xc: Nodule R H2O xc | Nodule_MNXM2 [compartment x] <=> Nodule_MNXM2 [cytosol] | several | - | - | -
EXCT_for_MNXM2[e] | Nodule_MNXM2 [cytosol] => Bacteroid_MNXM2 [extracellular space] | several | - | - | -
Bacteroid_MNXR98641: Bacteroid_H2Ot | Bacteroid_MNXM2 [extracellular space] <=> Bacteroid_h2o [cytosol] | several | - | - | -
Bacteroid_MNXR101362: Bacteroid_MALTabc | Bacteroid_MNXM165 [extracellular space] + Bacteroid_atp [cytosol] + Bacteroid_h2o [cytosol] => Bacteroid_adp [cytosol] + Bacteroid_h [cytosol] + Bacteroid_malt [cytosol] + Bacteroid_pi [cytosol] | several | - | Bacteroid_blr3917 | -
Bacteroid_MNXR104655: Bacteroid_SULabc | Bacteroid_MNXM58 [extracellular space] + Bacteroid_atp [cytosol] + Bacteroid_h2o [cytosol] => Bacteroid_adp [cytosol] + Bacteroid_h [cytosol] + Bacteroid_pi [cytosol] + Bacteroid_so4 [cytosol] | several | - | Bacteroid_blr1482 and Bacteroid_blr1483 and Bacteroid_blr1484 and Bacteroid_blr1485 | -
Bacteroid_MNXR101689: Bacteroid_MOBDabc | Bacteroid_MNXM1026 [extracellular space] + Bacteroid_atp [cytosol] + Bacteroid_h2o [cytosol] => Bacteroid_adp [cytosol] + Bacteroid_h [cytosol] + Bacteroid_mobd [cytosol] + Bacteroid_pi [cytosol] | several | - | - | -
Bacteroid_rxnGFTPcpd00919 | Bacteroid_MNXM722779 [extracellular space] + Bacteroid_atp [cytosol] + Bacteroid_h2o [cytosol] => Bacteroid_adp [cytosol] + Bacteroid_h [cytosol] + Bacteroid_hcit [cytosol] + Bacteroid_pi [cytosol] | several | - | - | -
EXCT_rev_MNXM2[e] | Bacteroid_MNXM2 [extracellular space] => Nodule_MNXM2 [cytosol] | several | - | - | -
Nodule_O2_mc: Nodule R O2 mc | Nodule_MNXM4 [mitochondrion] <=> Nodule_MNXM4 [cytosol] | several | - | - | -
Nodule_O2_xc: Nodule R O2 xc | Nodule_MNXM4 [compartment x] <=> Nodule_MNXM4 [cytosol] | several | - | - | -
EXCT_for_MNXM4[e] | Nodule_MNXM4 [cytosol] => Bacteroid_MNXM4 [extracellular space] | several | - | - | -
Bacteroid_MNXR102090: Bacteroid_O2t | Bacteroid_MNXM4 [extracellular space] <=> Bacteroid_o2 [cytosol] | several | - | - | -
EXCT_rev_MNXM4[e] | Bacteroid_MNXM4 [extracellular space] => Nodule_MNXM4 [cytosol] | several | - | - | -
Bacteroid_FDXOXt | Bacteroid_MNXM178 [extracellular space] <=> Bacteroid_fdxox [cytosol] | several | - | - | -
Bacteroid_FDXRDt | Bacteroid_MNXM169 [extracellular space] <=> Bacteroid_fdxrd [cytosol] | several | - | - | -
Leave_ORNITHINE_CITRULLINE_pc: Leave R ORNITHINE CITRULLINE pc | Leave_L-CITRULLINE [cytosol] + Leave_L-ORNITHINE [compartment p] <=> Leave_L-CITRULLINE [compartment p] + Leave_L-ORNITHINE [cytosol] | several | - | - | -
Leave_L-CITRULLINE_pc: Leave R L-CITRULLINE pc | 0.25 Leave_ATP [cytosol] + Leave_L-CITRULLINE [compartment p] => 0.25 Leave_ADP [cytosol] + Leave_L-CITRULLINE [cytosol] + 0.25 Leave_PROTON [cytosol] + 0.25 Leave_Pi [cytosol] | several | - | - | -
Leave_L-CITRULLINE_cp: Leave R L-CITRULLINE cp | 0.25 Leave_ATP [cytosol] + Leave_L-CITRULLINE [cytosol] => 0.25 Leave_ADP [cytosol] + Leave_L-CITRULLINE [compartment p] + 0.25 Leave_PROTON [cytosol] + 0.25 Leave_Pi [cytosol] | several | - | - | -
Bacteroid_MNXR98640: Bacteroid_H2O2t | Bacteroid_MNXM22 [extracellular space] <=> Bacteroid_h2o2 [cytosol] | several | - | - | -
Bacteroid_H2t | Bacteroid_MNXM195 [extracellular space] <=> Bacteroid_h2 [cytosol] | several | - | - | -
Bacteroid_N2t | Bacteroid_n2 [extracellular space] <=> Bacteroid_n2 [cytosol] | several | - | - | -
EXCT_for_MNXM10881[e] | Nodule_MNXM10881 [cytosol] => Bacteroid_MNXM10881 [extracellular space] | several | - | - | -
EXCT_rev_MNXM10881[e] | Bacteroid_MNXM10881 [extracellular space] => Nodule_MNXM10881 [cytosol] | several | - | - | -
EXCT_for_MNXM370[e] | 0.25 Nodule_ATP [cytosol] + Nodule_MNXM370 [cytosol] => Bacteroid_MNXM370 [extracellular space] + 0.25 Nodule_ADP [cytosol] + 0.25 Nodule_MNXM1 [cytosol] + 0.25 Nodule_MNXM9 [cytosol] | several | - | - | -
EXCT_rev_MNXM370[e] | Bacteroid_MNXM370 [extracellular space] + 0.25 Nodule_ATP [cytosol] => 0.25 Nodule_ADP [cytosol] + 0.25 Nodule_MNXM1 [cytosol] + Nodule_MNXM370 [cytosol] + 0.25 Nodule_MNXM9 [cytosol] | several | - | - | -
EXCT_for_MNXM29[e] | 0.25 Nodule_ATP [cytosol] + Nodule_MNXM29 [cytosol] => Bacteroid_MNXM29 [extracellular space] + 0.25 Nodule_ADP [cytosol] + 0.25 Nodule_MNXM1 [cytosol] + 0.25 Nodule_MNXM9 [cytosol] | several | - | - | -
EXCT_rev_MNXM29[e] | Bacteroid_MNXM29 [extracellular space] + 0.25 Nodule_ATP [cytosol] => 0.25 Nodule_ADP [cytosol] + 0.25 Nodule_MNXM1 [cytosol] + Nodule_MNXM29 [cytosol] + 0.25 Nodule_MNXM9 [cytosol] | several | - | - | -
Nodule_GLY_cx: Nodule R GLY cx | 0.25 Nodule_ATP [cytosol] + Nodule_MNXM29 [cytosol] => 0.25 Nodule_ADP [cytosol] + 0.25 Nodule_MNXM1 [cytosol] + Nodule_MNXM29 [compartment x] + 0.25 Nodule_MNXM9 [cytosol] | several | - | - | -
EXCT_for_MNXM89612[e] | 0.25 Nodule_ATP [cytosol] + Nodule_MNXM89612 [cytosol] => Bacteroid_MNXM89612 [extracellular space] + 0.25 Nodule_ADP [cytosol] + 0.25 Nodule_MNXM1 [cytosol] + 0.25 Nodule_MNXM9 [cytosol] | several | - | - | -
EXCT_rev_MNXM89612[e] | Bacteroid_MNXM89612 [extracellular space] + 0.25 Nodule_ATP [cytosol] => 0.25 Nodule_ADP [cytosol] + 0.25 Nodule_MNXM1 [cytosol] + Nodule_MNXM89612 [cytosol] + 0.25 Nodule_MNXM9 [cytosol] | several | - | - | -
EXCT_for_MNXM57[e] | 0.25 Nodule_ATP [cytosol] + Nodule_MNXM57 [cytosol] => Bacteroid_MNXM57 [extracellular space] + 0.25 Nodule_ADP [cytosol] + 0.25 Nodule_MNXM1 [cytosol] + 0.25 Nodule_MNXM9 [cytosol] | several | - | - | -
EXCT_rev_MNXM57[e] | Bacteroid_MNXM57 [extracellular space] + 0.25 Nodule_ATP [cytosol] => 0.25 Nodule_ADP [cytosol] + 0.25 Nodule_MNXM1 [cytosol] + Nodule_MNXM57 [cytosol] + 0.25 Nodule_MNXM9 [cytosol] | several | - | - | -
EXCT_for_MNXM259[e] | 0.25 Nodule_ATP [cytosol] + Nodule_MNXM259 [cytosol] => Bacteroid_MNXM259 [extracellular space] + 0.25 Nodule_ADP [cytosol] + 0.25 Nodule_MNXM1 [cytosol] + 0.25 Nodule_MNXM9 [cytosol] | several | - | - | -
EXCT_rev_MNXM259[e] | Bacteroid_MNXM259 [extracellular space] + 0.25 Nodule_ATP [cytosol] => 0.25 Nodule_ADP [cytosol] + 0.25 Nodule_MNXM1 [cytosol] + Nodule_MNXM259 [cytosol] + 0.25 Nodule_MNXM9 [cytosol] | several | - | - | -
EXCT_for_MNXM195[e] | Nodule_MNXM195 [cytosol] => Bacteroid_MNXM195 [extracellular space] | several | - | - | -
EXCT_rev_MNXM195[e] | Bacteroid_MNXM195 [extracellular space] => Nodule_MNXM195 [cytosol] | several | - | - | -
EXCT_for_MNXM22[e] | 0.25 Nodule_ATP [cytosol] + Nodule_MNXM22 [cytosol] => Bacteroid_MNXM22 [extracellular space] + 0.25 Nodule_ADP [cytosol] + 0.25 Nodule_MNXM1 [cytosol] + 0.25 Nodule_MNXM9 [cytosol] | several | - | - | -
EXCT_rev_MNXM22[e] | Bacteroid_MNXM22 [extracellular space] + 0.25 Nodule_ATP [cytosol] => 0.25 Nodule_ADP [cytosol] + 0.25 Nodule_MNXM1 [cytosol] + Nodule_MNXM22 [cytosol] + 0.25 Nodule_MNXM9 [cytosol] | several | - | - | -
EXCT_for_MNXM60[e] | 0.25 Nodule_ATP [cytosol] + Nodule_MNXM60 [cytosol] => Bacteroid_MNXM60 [extracellular space] + 0.25 Nodule_ADP [cytosol] + 0.25 Nodule_MNXM1 [cytosol] + 0.25 Nodule_MNXM9 [cytosol] | several | - | - | -
EXCT_rev_MNXM60[e] | Bacteroid_MNXM60 [extracellular space] + 0.25 Nodule_ATP [cytosol] => 0.25 Nodule_ADP [cytosol] + 0.25 Nodule_MNXM1 [cytosol] + Nodule_MNXM60 [cytosol] + 0.25 Nodule_MNXM9 [cytosol] | several | - | - | -
EXCT_for_MNXM231[e] | 0.25 Nodule_ATP [cytosol] + Nodule_MNXM231 [cytosol] => Bacteroid_MNXM231 [extracellular space] + 0.25 Nodule_ADP [cytosol] + 0.25 Nodule_MNXM1 [cytosol] + 0.25 Nodule_MNXM9 [cytosol] | several | - | - | -
EXCT_rev_MNXM231[e] | Bacteroid_MNXM231 [extracellular space] + 0.25 Nodule_ATP [cytosol] => 0.25 Nodule_ADP [cytosol] + 0.25 Nodule_MNXM1 [cytosol] + Nodule_MNXM231 [cytosol] + 0.25 Nodule_MNXM9 [cytosol] | several | - | - | -
EXCT_for_MNXM140[e] | 0.25 Nodule_ATP [cytosol] + Nodule_MNXM140 [cytosol] => Bacteroid_MNXM140 [extracellular space] + 0.25 Nodule_ADP [cytosol] + 0.25 Nodule_MNXM1 [cytosol] + 0.25 Nodule_MNXM9 [cytosol] | several | - | - | -
EXCT_rev_MNXM140[e] | Bacteroid_MNXM140 [extracellular space] + 0.25 Nodule_ATP [cytosol] => 0.25 Nodule_ADP [cytosol] + Nodule_MNXM140 [cytosol] + 0.25 Nodule_MNXM1 [cytosol] + 0.25 Nodule_MNXM9 [cytosol] | several | - | - | -
EXCT_for_MNXM477[e] | 0.25 Nodule_ATP [cytosol] + Nodule_MNXM477 [cytosol] => Bacteroid_MNXM477 [extracellular space] + 0.25 Nodule_ADP [cytosol] + 0.25 Nodule_MNXM1 [cytosol] + 0.25 Nodule_MNXM9 [cytosol] | several | - | - | -
EXCT_rev_MNXM477[e] | Bacteroid_MNXM477 [extracellular space] + 0.25 Nodule_ATP [cytosol] => 0.25 Nodule_ADP [cytosol] + 0.25 Nodule_MNXM1 [cytosol] + Nodule_MNXM477 [cytosol] + 0.25 Nodule_MNXM9 [cytosol] | several | - | - | -
EXCT_for_MNXM165[e] | 0.25 Nodule_ATP [cytosol] + Nodule_MNXM165 [cytosol] => Bacteroid_MNXM165 [extracellular space] + 0.25 Nodule_ADP [cytosol] + 0.25 Nodule_MNXM1 [cytosol] + 0.25 Nodule_MNXM9 [cytosol] | several | - | - | -
EXCT_rev_MNXM165[e] | Bacteroid_MNXM165 [extracellular space] + 0.25 Nodule_ATP [cytosol] => 0.25 Nodule_ADP [cytosol] + Nodule_MNXM165 [cytosol] + 0.25 Nodule_MNXM1 [cytosol] + 0.25 Nodule_MNXM9 [cytosol] | several | - | - | -
EXCT_for_MNXM182[e] | 0.25 Nodule_ATP [cytosol] + Nodule_MNXM182 [cytosol] => Bacteroid_MNXM182 [extracellular space] + 0.25 Nodule_ADP [cytosol] + 0.25 Nodule_MNXM1 [cytosol] + 0.25 Nodule_MNXM9 [cytosol] | several | - | - | -
EXCT_rev_MNXM182[e] | Bacteroid_MNXM182 [extracellular space] + 0.25 Nodule_ATP [cytosol] => 0.25 Nodule_ADP [cytosol] + Nodule_MNXM182 [cytosol] + 0.25 Nodule_MNXM1 [cytosol] + 0.25 Nodule_MNXM9 [cytosol] | several | - | - | -
EXCT_for_MNXM721[e] | 0.25 Nodule_ATP [cytosol] + Nodule_MNXM721 [cytosol] => Bacteroid_MNXM721 [extracellular space] + 0.25 Nodule_ADP [cytosol] + 0.25 Nodule_MNXM1 [cytosol] + 0.25 Nodule_MNXM9 [cytosol] | several | - | - | -
EXCT_rev_MNXM721[e] | Bacteroid_MNXM721 [extracellular space] + 0.25 Nodule_ATP [cytosol] => 0.25 Nodule_ADP [cytosol] + 0.25 Nodule_MNXM1 [cytosol] + Nodule_MNXM721 [cytosol] + 0.25 Nodule_MNXM9 [cytosol] | several | - | - | -
EXCT_for_MNXM157[e] | 0.25 Nodule_ATP [cytosol] + Nodule_MNXM157 [cytosol] => Bacteroid_MNXM157 [extracellular space] + 0.25 Nodule_ADP [cytosol] + 0.25 Nodule_MNXM1 [cytosol] + 0.25 Nodule_MNXM9 [cytosol] | several | - | - | -
EXCT_rev_MNXM157[e] | Bacteroid_MNXM157 [extracellular space] + 0.25 Nodule_ATP [cytosol] => 0.25 Nodule_ADP [cytosol] + Nodule_MNXM157 [cytosol] + 0.25 Nodule_MNXM1 [cytosol] + 0.25 Nodule_MNXM9 [cytosol] | several | - | - | -
EXCT_for_MNXM61[e] | 0.25 Nodule_ATP [cytosol] + Nodule_MNXM61 [cytosol] => Bacteroid_MNXM61 [extracellular space] + 0.25 Nodule_ADP [cytosol] + 0.25 Nodule_MNXM1 [cytosol] + 0.25 Nodule_MNXM9 [cytosol] | several | - | - | -
EXCT_rev_MNXM61[e] | Bacteroid_MNXM61 [extracellular space] + 0.25 Nodule_ATP [cytosol] => 0.25 Nodule_ADP [cytosol] + 0.25 Nodule_MNXM1 [cytosol] + Nodule_MNXM61 [cytosol] + 0.25 Nodule_MNXM9 [cytosol] | several | - | - | -
EXCT_for_MNXM228[e] | 0.25 Nodule_ATP [cytosol] + Nodule_MNXM228 [cytosol] => Bacteroid_MNXM228 [extracellular space] + 0.25 Nodule_ADP [cytosol] + 0.25 Nodule_MNXM1 [cytosol] + 0.25 Nodule_MNXM9 [cytosol] | several | - | - | -
EXCT_rev_MNXM228[e] | Bacteroid_MNXM228 [extracellular space] + 0.25 Nodule_ATP [cytosol] => 0.25 Nodule_ADP [cytosol] + 0.25 Nodule_MNXM1 [cytosol] + Nodule_MNXM228 [cytosol] + 0.25 Nodule_MNXM9 [cytosol] | several | - | - | -
EXCT_for_MNXM107[e] | Nodule_MNXM107 [cytosol] => Bacteroid_MNXM107 [extracellular space] | several | - | - | -
EXCT_rev_MNXM107[e] | Bacteroid_MNXM107 [extracellular space] => Nodule_MNXM107 [cytosol] | several | - | - | -
EXCT_for_MNXM207[e] | 0.25 Nodule_ATP [cytosol] + Nodule_MNXM207 [cytosol] => Bacteroid_MNXM207 [extracellular space] + 0.25 Nodule_ADP [cytosol] + 0.25 Nodule_MNXM1 [cytosol] + 0.25 Nodule_MNXM9 [cytosol] | several | - | - | -
EXCT_rev_MNXM207[e] | Bacteroid_MNXM207 [extracellular space] + 0.25 Nodule_ATP [cytosol] => 0.25 Nodule_ADP [cytosol] + 0.25 Nodule_MNXM1 [cytosol] + Nodule_MNXM207 [cytosol] + 0.25 Nodule_MNXM9 [cytosol] | several | - | - | -
EXCT_for_MNXM97[e] | 0.25 Nodule_ATP [cytosol] + Nodule_MNXM97 [cytosol] => Bacteroid_MNXM97 [extracellular space] + 0.25 Nodule_ADP [cytosol] + 0.25 Nodule_MNXM1 [cytosol] + 0.25 Nodule_MNXM9 [cytosol] | several | - | - | -
EXCT_rev_MNXM97[e] | Bacteroid_MNXM97 [extracellular space] + 0.25 Nodule_ATP [cytosol] => 0.25 Nodule_ADP [cytosol] + 0.25 Nodule_MNXM1 [cytosol] + Nodule_MNXM97 [cytosol] + 0.25 Nodule_MNXM9 [cytosol] | several | - | - | -
EXCT_for_MNXM249[e] | 0.25 Nodule_ATP [cytosol] + Nodule_MNXM249 [cytosol] => Bacteroid_MNXM249 [extracellular space] + 0.25 Nodule_ADP [cytosol] + 0.25 Nodule_MNXM1 [cytosol] + 0.25 Nodule_MNXM9 [cytosol] | several | - | - | -
EXCT_rev_MNXM249[e] | Bacteroid_MNXM249 [extracellular space] + 0.25 Nodule_ATP [cytosol] => 0.25 Nodule_ADP [cytosol] + 0.25 Nodule_MNXM1 [cytosol] + Nodule_MNXM249 [cytosol] + 0.25 Nodule_MNXM9 [cytosol] | several | - | - | -
EXCT_for_MNXM118[e] | 0.25 Nodule_ATP [cytosol] + Nodule_MNXM118 [cytosol] => Bacteroid_MNXM118 [extracellular space] + 0.25 Nodule_ADP [cytosol] + 0.25 Nodule_MNXM1 [cytosol] + 0.25 Nodule_MNXM9 [cytosol] | several | - | - | -
EXCT_rev_MNXM118[e] | Bacteroid_MNXM118 [extracellular space] + 0.25 Nodule_ATP [cytosol] => 0.25 Nodule_ADP [cytosol] + Nodule_MNXM118 [cytosol] + 0.25 Nodule_MNXM1 [cytosol] + 0.25 Nodule_MNXM9 [cytosol] | several | - | - | -
EXCT_for_MNXM23[e] | 0.25 Nodule_ATP [cytosol] + Nodule_MNXM23 [cytosol] => Bacteroid_MNXM23 [extracellular space] + 0.25 Nodule_ADP [cytosol] + 0.25 Nodule_MNXM1 [cytosol] + 0.25 Nodule_MNXM9 [cytosol] | several | - | - | -
EXCT_rev_MNXM23[e] | Bacteroid_MNXM23 [extracellular space] + 0.25 Nodule_ATP [cytosol] => 0.25 Nodule_ADP [cytosol] + 0.25 Nodule_MNXM1 [cytosol] + Nodule_MNXM23 [cytosol] + 0.25 Nodule_MNXM9 [cytosol] | several | - | - | -
EXCT_for_MNXM242[e] | 0.25 Nodule_ATP [cytosol] + Nodule_MNXM242 [cytosol] => Bacteroid_MNXM242 [extracellular space] + 0.25 Nodule_ADP [cytosol] + 0.25 Nodule_MNXM1 [cytosol] + 0.25 Nodule_MNXM9 [cytosol] | several | - | - | -
EXCT_rev_MNXM242[e] | Bacteroid_MNXM242 [extracellular space] + 0.25 Nodule_ATP [cytosol] => 0.25 Nodule_ADP [cytosol] + 0.25 Nodule_MNXM1 [cytosol] + Nodule_MNXM242 [cytosol] + 0.25 Nodule_MNXM9 [cytosol] | several | - | - | -
EXCT_for_MNXM53[e] | 0.25 Nodule_ATP [cytosol] + Nodule_MNXM53 [cytosol] => Bacteroid_MNXM53 [extracellular space] + 0.25 Nodule_ADP [cytosol] + 0.25 Nodule_MNXM1 [cytosol] + 0.25 Nodule_MNXM9 [cytosol] | several | - | - | -
EXCT_rev_MNXM53[e] | Bacteroid_MNXM53 [extracellular space] + 0.25 Nodule_ATP [cytosol] => 0.25 Nodule_ADP [cytosol] + 0.25 Nodule_MNXM1 [cytosol] + Nodule_MNXM53 [cytosol] + 0.25 Nodule_MNXM9 [cytosol] | several | - | - | -
EXCT_for_MNXM602[e] | 0.25 Nodule_ATP [cytosol] + Nodule_MNXM602 [cytosol] => Bacteroid_MNXM602 [extracellular space] + 0.25 Nodule_ADP [cytosol] + 0.25 Nodule_MNXM1 [cytosol] + 0.25 Nodule_MNXM9 [cytosol] | several | - | - | -
EXCT_rev_MNXM602[e] | Bacteroid_MNXM602 [extracellular space] + 0.25 Nodule_ATP [cytosol] => 0.25 Nodule_ADP [cytosol] + 0.25 Nodule_MNXM1 [cytosol] + Nodule_MNXM602 [cytosol] + 0.25 Nodule_MNXM9 [cytosol] | several | - | - | -
EXCT_for_MNXM58[e] | 0.25 Nodule_ATP [cytosol] + Nodule_MNXM58 [cytosol] => Bacteroid_MNXM58 [extracellular space] + 0.25 Nodule_ADP [cytosol] + 0.25 Nodule_MNXM1 [cytosol] + 0.25 Nodule_MNXM9 [cytosol] | several | - | - | -
EXCT_rev_MNXM58[e] | Bacteroid_MNXM58 [extracellular space] + 0.25 Nodule_ATP [cytosol] => 0.25 Nodule_ADP [cytosol] + 0.25 Nodule_MNXM1 [cytosol] + Nodule_MNXM58 [cytosol] + 0.25 Nodule_MNXM9 [cytosol] | several | - | - | -
EXCT_for_MNXM167[e] | 0.25 Nodule_ATP [cytosol] + Nodule_MNXM167 [cytosol] => Bacteroid_MNXM167 [extracellular space] + 0.25 Nodule_ADP [cytosol] + 0.25 Nodule_MNXM1 [cytosol] + 0.25 Nodule_MNXM9 [cytosol] | several | - | - | -
EXCT_rev_MNXM167[e] | Bacteroid_MNXM167 [extracellular space] + 0.25 Nodule_ATP [cytosol] => 0.25 Nodule_ADP [cytosol] + Nodule_MNXM167 [cytosol] + 0.25 Nodule_MNXM1 [cytosol] + 0.25 Nodule_MNXM9 [cytosol] | several | - | - | -
EXCT_for_MNXM198[e] | 0.25 Nodule_ATP [cytosol] + Nodule_MNXM198 [cytosol] => Bacteroid_MNXM198 [extracellular space] + 0.25 Nodule_ADP [cytosol] + 0.25 Nodule_MNXM1 [cytosol] + 0.25 Nodule_MNXM9 [cytosol] | several | - | - | -
EXCT_rev_MNXM198[e] | Bacteroid_MNXM198 [extracellular space] + 0.25 Nodule_ATP [cytosol] => 0.25 Nodule_ADP [cytosol] + Nodule_MNXM198 [cytosol] + 0.25 Nodule_MNXM1 [cytosol] + 0.25 Nodule_MNXM9 [cytosol] | several | - | - | -
EXCT_for_MNXM94[e] | 0.25 Nodule_ATP [cytosol] + Nodule_MNXM94 [cytosol] => Bacteroid_MNXM94 [extracellular space] + 0.25 Nodule_ADP [cytosol] + 0.25 Nodule_MNXM1 [cytosol] + 0.25 Nodule_MNXM9 [cytosol] | several | - | - | -
EXCT_rev_MNXM94[e] | Bacteroid_MNXM94 [extracellular space] + 0.25 Nodule_ATP [cytosol] => 0.25 Nodule_ADP [cytosol] + 0.25 Nodule_MNXM1 [cytosol] + Nodule_MNXM94 [cytosol] + 0.25 Nodule_MNXM9 [cytosol] | several | - | - | -
EXCT_for_MNXM323[e] | 0.25 Nodule_ATP [cytosol] + Nodule_MNXM323 [cytosol] => Bacteroid_MNXM323 [extracellular space] + 0.25 Nodule_ADP [cytosol] + 0.25 Nodule_MNXM1 [cytosol] + 0.25 Nodule_MNXM9 [cytosol] | several | - | - | -
EXCT_rev_MNXM323[e] | Bacteroid_MNXM323 [extracellular space] + 0.25 Nodule_ATP [cytosol] => 0.25 Nodule_ADP [cytosol] + 0.25 Nodule_MNXM1 [cytosol] + Nodule_MNXM323 [cytosol] + 0.25 Nodule_MNXM9 [cytosol] | several | - | - | -
EXCT_for_MNXM76[e] | 0.25 Nodule_ATP [cytosol] + Nodule_MNXM76 [cytosol] => Bacteroid_MNXM76 [extracellular space] + 0.25 Nodule_ADP [cytosol] + 0.25 Nodule_MNXM1 [cytosol] + 0.25 Nodule_MNXM9 [cytosol] | several | - | - | -
EXCT_rev_MNXM76[e] | Bacteroid_MNXM76 [extracellular space] + 0.25 Nodule_ATP [cytosol] => 0.25 Nodule_ADP [cytosol] + 0.25 Nodule_MNXM1 [cytosol] + Nodule_MNXM76 [cytosol] + 0.25 Nodule_MNXM9 [cytosol] | several | - | - | -
EXCT_for_MNXM158[e] | 0.25 Nodule_ATP [cytosol] + Nodule_MNXM158 [cytosol] => Bacteroid_MNXM158 [extracellular space] + 0.25 Nodule_ADP [cytosol] + 0.25 Nodule_MNXM1 [cytosol] + 0.25 Nodule_MNXM9 [cytosol] | several | - | - | -
EXCT_rev_MNXM158[e] | Bacteroid_MNXM158 [extracellular space] + 0.25 Nodule_ATP [cytosol] => 0.25 Nodule_ADP [cytosol] + Nodule_MNXM158 [cytosol] + 0.25 Nodule_MNXM1 [cytosol] + 0.25 Nodule_MNXM9 [cytosol] | several | - | - | -
EXCT_for_MNXM117[e] | 0.25 Nodule_ATP [cytosol] + Nodule_MNXM117 [cytosol] => Bacteroid_MNXM117 [extracellular space] + 0.25 Nodule_ADP [cytosol] + 0.25 Nodule_MNXM1 [cytosol] + 0.25 Nodule_MNXM9 [cytosol] | several | - | - | -
EXCT_rev_MNXM117[e] | Bacteroid_MNXM117 [extracellular space] + 0.25 Nodule_ATP [cytosol] => 0.25 Nodule_ADP [cytosol] + Nodule_MNXM117 [cytosol] + 0.25 Nodule_MNXM1 [cytosol] + 0.25 Nodule_MNXM9 [cytosol] | several | - | - | -
EXCT_for_MNXM199[e] | 0.25 Nodule_ATP [cytosol] + Nodule_MNXM199 [cytosol] => Bacteroid_MNXM199 [extracellular space] + 0.25 Nodule_ADP [cytosol] + 0.25 Nodule_MNXM1 [cytosol] + 0.25 Nodule_MNXM9 [cytosol] | several | - | - | -
EXCT_rev_MNXM199[e] | Bacteroid_MNXM199 [extracellular space] + 0.25 Nodule_ATP [cytosol] => 0.25 Nodule_ADP [cytosol] + Nodule_MNXM199 [cytosol] + 0.25 Nodule_MNXM1 [cytosol] + 0.25 Nodule_MNXM9 [cytosol] | several | - | - | -
EXCT_for_MNXM174[e] | 0.25 Nodule_ATP [cytosol] + Nodule_MNXM174 [cytosol] => Bacteroid_MNXM174 [extracellular space] + 0.25 Nodule_ADP [cytosol] + 0.25 Nodule_MNXM1 [cytosol] + 0.25 Nodule_MNXM9 [cytosol] | several | - | - | -
EXCT_rev_MNXM174[e] | Bacteroid_MNXM174 [extracellular space] + 0.25 Nodule_ATP [cytosol] => 0.25 Nodule_ADP [cytosol] + Nodule_MNXM174 [cytosol] + 0.25 Nodule_MNXM1 [cytosol] + 0.25 Nodule_MNXM9 [cytosol] | several | - | - | -
EXCT_for_MNXM348[e] | 0.25 Nodule_ATP [cytosol] + Nodule_MNXM348 [cytosol] => Bacteroid_MNXM348 [extracellular space] + 0.25 Nodule_ADP [cytosol] + 0.25 Nodule_MNXM1 [cytosol] + 0.25 Nodule_MNXM9 [cytosol] | several | - | - | -
EXCT_rev_MNXM348[e] | Bacteroid_MNXM348 [extracellular space] + 0.25 Nodule_ATP [cytosol] => 0.25 Nodule_ADP [cytosol] + 0.25 Nodule_MNXM1 [cytosol] + Nodule_MNXM348 [cytosol] + 0.25 Nodule_MNXM9 [cytosol] | several | - | - | -
EXCT_for_MNXM1026[e] | 0.25 Nodule_ATP [cytosol] + Nodule_MNXM1026 [cytosol] => Bacteroid_MNXM1026 [extracellular space] + 0.25 Nodule_ADP [cytosol] + 0.25 Nodule_MNXM1 [cytosol] + 0.25 Nodule_MNXM9 [cytosol] | several | - | - | -
EXCT_rev_MNXM1026[e] | Bacteroid_MNXM1026 [extracellular space] + 0.25 Nodule_ATP [cytosol] => 0.25 Nodule_ADP [cytosol] + Nodule_MNXM1026 [cytosol] + 0.25 Nodule_MNXM1 [cytosol] + 0.25 Nodule_MNXM9 [cytosol] | several | - | - | -
EXCT_for_MNXM722779[e] | 0.25 Nodule_ATP [cytosol] + Nodule_MNXM722779 [cytosol] => Bacteroid_MNXM722779 [extracellular space] + 0.25 Nodule_ADP [cytosol] + 0.25 Nodule_MNXM1 [cytosol] + 0.25 Nodule_MNXM9 [cytosol] | several | - | - | -
EXCT_rev_MNXM722779[e] | Bacteroid_MNXM722779 [extracellular space] + 0.25 Nodule_ATP [cytosol] => 0.25 Nodule_ADP [cytosol] + 0.25 Nodule_MNXM1 [cytosol] + Nodule_MNXM722779 [cytosol] + 0.25 Nodule_MNXM9 [cytosol] | several | - | - | -
EXCT_rev_MNXM724[e] | Bacteroid_n2 [extracellular space] => Nodule_MNXM724 [cytosol] | several | - | - | -
EXCT_for_MNXM724[e] | Nodule_MNXM724 [cytosol] => Bacteroid_n2 [extracellular space] | several | - | - | -
Leave_GLY_cp: Leave R GLY cp | 0.25 Leave_ATP [cytosol] + Leave_GLY [cytosol] => 0.25 Leave_ADP [cytosol] + Leave_GLY [compartment p] + 0.25 Leave_PROTON [cytosol] + 0.25 Leave_Pi [cytosol] | several | - | - | -
Leave_GLY_pc: Leave R GLY pc | 0.25 Leave_ATP [cytosol] + Leave_GLY [compartment p] => 0.25 Leave_ADP [cytosol] + Leave_GLY [cytosol] + 0.25 Leave_PROTON [cytosol] + 0.25 Leave_Pi [cytosol] | several | - | - | -
Leave_GLY_cx: Leave R GLY cx | 0.25 Leave_ATP [cytosol] + Leave_GLY [cytosol] => 0.25 Leave_ADP [cytosol] + Leave_GLY [compartment x] + 0.25 Leave_PROTON [cytosol] + 0.25 Leave_Pi [cytosol] | several | - | - | -
Leave_GLY_xc: Leave R GLY xc | 0.25 Leave_ATP [cytosol] + Leave_GLY [compartment x] => 0.25 Leave_ADP [cytosol] + Leave_GLY [cytosol] + 0.25 Leave_PROTON [cytosol] + 0.25 Leave_Pi [cytosol] | several | - | - | -
Leave_Glycolate_cp: Leave R Glycolate cp | 0.25 Leave_ATP [cytosol] + Leave_GLYCOLLATE [cytosol] => 0.25 Leave_ADP [cytosol] + Leave_GLYCOLLATE [compartment p] + 0.25 Leave_PROTON [cytosol] + 0.25 Leave_Pi [cytosol] | several | - | - | -
Leave_Glycolate_pc: Leave R Glycolate pc | 0.25 Leave_ATP [cytosol] + Leave_GLYCOLLATE [compartment p] => 0.25 Leave_ADP [cytosol] + Leave_GLYCOLLATE [cytosol] + 0.25 Leave_PROTON [cytosol] + 0.25 Leave_Pi [cytosol] | several | - | - | -
Leave_Glycolate_cx: Leave R Glycolate cx | 0.25 Leave_ATP [cytosol] + Leave_GLYCOLLATE [cytosol] => 0.25 Leave_ADP [cytosol] + Leave_GLYCOLLATE [compartment x] + 0.25 Leave_PROTON [cytosol] + 0.25 Leave_Pi [cytosol] | several | - | - | -
Leave_Glycolate_xc: Leave R Glycolate xc | 0.25 Leave_ATP [cytosol] + Leave_GLYCOLLATE [compartment x] => 0.25 Leave_ADP [cytosol] + Leave_GLYCOLLATE [cytosol] + 0.25 Leave_PROTON [cytosol] + 0.25 Leave_Pi [cytosol] | several | - | - | -
Leave_HIS_cp: Leave R HIS cp | 0.25 Leave_ATP [cytosol] + Leave_HIS [cytosol] => 0.25 Leave_ADP [cytosol] + Leave_HIS [compartment p] + 0.25 Leave_PROTON [cytosol] + 0.25 Leave_Pi [cytosol] | several | - | - | -
Leave_HIS_pc: Leave R HIS pc | 0.25 Leave_ATP [cytosol] + Leave_HIS [compartment p] => 0.25 Leave_ADP [cytosol] + Leave_HIS [cytosol] + 0.25 Leave_PROTON [cytosol] + 0.25 Leave_Pi [cytosol] | several | - | - | -
Leave_HOMO-CYS_cp: Leave R HOMO-CYS cp | 0.25 Leave_ATP [cytosol] + Leave_HOMO-CYS [cytosol] => 0.25 Leave_ADP [cytosol] + Leave_HOMO-CYS [compartment p] + 0.25 Leave_PROTON [cytosol] + 0.25 Leave_Pi [cytosol] | several | - | - | -
Leave_HOMO-CYS_pc: Leave R HOMO-CYS pc | 0.25 Leave_ATP [cytosol] + Leave_HOMO-CYS [compartment p] => 0.25 Leave_ADP [cytosol] + Leave_HOMO-CYS [cytosol] + 0.25 Leave_PROTON [cytosol] + 0.25 Leave_Pi [cytosol] | several | - | - | -
Leave_HS_cm: Leave R HS cm | 0.25 Leave_ATP [cytosol] + Leave_HS [cytosol] => 0.25 Leave_ADP [cytosol] + Leave_HS [mitochondrion] + 0.25 Leave_PROTON [cytosol] + 0.25 Leave_Pi [cytosol] | several | - | - | -
Leave_HS_mc: Leave R HS mc | 0.25 Leave_ATP [cytosol] + Leave_HS [mitochondrion] => 0.25 Leave_ADP [cytosol] + Leave_HS [cytosol] + 0.25 Leave_PROTON [cytosol] + 0.25 Leave_Pi [cytosol] | several | - | - | -
Leave_HS_cp: Leave R HS cp | 0.25 Leave_ATP [cytosol] + Leave_HS [cytosol] => 0.25 Leave_ADP [cytosol] + Leave_HS [compartment p] + 0.25 Leave_PROTON [cytosol] + 0.25 Leave_Pi [cytosol] | several | - | - | -
Leave_HS_pc: Leave R HS pc | 0.25 Leave_ATP [cytosol] + Leave_HS [compartment p] => 0.25 Leave_ADP [cytosol] + Leave_HS [cytosol] + 0.25 Leave_PROTON [cytosol] + 0.25 Leave_Pi [cytosol] | several | - | - | -
Leave_ILE_cp: Leave R ILE cp | 0.25 Leave_ATP [cytosol] + Leave_ILE [cytosol] => 0.25 Leave_ADP [cytosol] + Leave_ILE [compartment p] + 0.25 Leave_PROTON [cytosol] + 0.25 Leave_Pi [cytosol] | several | - | - | -
Leave_ILE_pc: Leave R ILE pc | 0.25 Leave_ATP [cytosol] + Leave_ILE [compartment p] => 0.25 Leave_ADP [cytosol] + Leave_ILE [cytosol] + 0.25 Leave_PROTON [cytosol] + 0.25 Leave_Pi [cytosol] | several | - | - | -
Leave_L-ASPARTATE_cp: Leave R L-ASPARTATE cp | 0.25 Leave_ATP [cytosol] + Leave_L-ASPARTATE [cytosol] => 0.25 Leave_ADP [cytosol] + Leave_L-ASPARTATE [compartment p] + 0.25 Leave_PROTON [cytosol] + 0.25 Leave_Pi [cytosol] | several | - | - | -
Leave_L-ASPARTATE_pc: Leave R L-ASPARTATE pc | 0.25 Leave_ATP [cytosol] + Leave_L-ASPARTATE [compartment p] => 0.25 Leave_ADP [cytosol] + Leave_L-ASPARTATE [cytosol] + 0.25 Leave_PROTON [cytosol] + 0.25 Leave_Pi [cytosol] | several | - | - | -
Leave_L-ASPARTATE_cx: Leave R L-ASPARTATE cx | 0.25 Leave_ATP [cytosol] + Leave_L-ASPARTATE [cytosol] => 0.25 Leave_ADP [cytosol] + Leave_L-ASPARTATE [compartment x] + 0.25 Leave_PROTON [cytosol] + 0.25 Leave_Pi [cytosol] | several | - | - | -
Leave_L-ASPARTATE_xc: Leave R L-ASPARTATE xc | 0.25 Leave_ATP [cytosol] + Leave_L-ASPARTATE [compartment x] => 0.25 Leave_ADP [cytosol] + Leave_L-ASPARTATE [cytosol] + 0.25 Leave_PROTON [cytosol] + 0.25 Leave_Pi [cytosol] | several | - | - | -
Leave_L-GAMMA-GLUTAMYLCYSTEINE_cp: Leave R L-GAMMA-GLUTAMYLCYSTEINE cp | 0.25 Leave_ATP [cytosol] + Leave_L-GAMMA-GLUTAMYLCYSTEINE [cytosol] => 0.25 Leave_ADP [cytosol] + Leave_L-GAMMA-GLUTAMYLCYSTEINE [compartment p] + 0.25 Leave_PROTON [cytosol] + 0.25 Leave_Pi [cytosol] | several | - | - | -
Leave_L-GAMMA-GLUTAMYLCYSTEINE_pc: Leave R L-GAMMA-GLUTAMYLCYSTEINE pc | 0.25 Leave_ATP [cytosol] + Leave_L-GAMMA-GLUTAMYLCYSTEINE [compartment p] => 0.25 Leave_ADP [cytosol] + Leave_L-GAMMA-GLUTAMYLCYSTEINE [cytosol] + 0.25 Leave_PROTON [cytosol] + 0.25 Leave_Pi [cytosol] | several | - | - | -
Leave_LEU_cp: Leave R LEU cp | 0.25 Leave_ATP [cytosol] + Leave_LEU [cytosol] => 0.25 Leave_ADP [cytosol] + Leave_LEU [compartment p] + 0.25 Leave_PROTON [cytosol] + 0.25 Leave_Pi [cytosol] | several | - | - | -
Leave_LEU_pc: Leave R LEU pc | 0.25 Leave_ATP [cytosol] + Leave_LEU [compartment p] => 0.25 Leave_ADP [cytosol] + Leave_LEU [cytosol] + 0.25 Leave_PROTON [cytosol] + 0.25 Leave_Pi [cytosol] | several | - | - | -
Leave_LYS_cp: Leave R LYS cp | 0.25 Leave_ATP [cytosol] + Leave_LYS [cytosol] => 0.25 Leave_ADP [cytosol] + Leave_LYS [compartment p] + 0.25 Leave_PROTON [cytosol] + 0.25 Leave_Pi [cytosol] | several | - | - | -
Leave_LYS_pc: Leave R LYS pc | 0.25 Leave_ATP [cytosol] + Leave_LYS [compartment p] => 0.25 Leave_ADP [cytosol] + Leave_LYS [cytosol] + 0.25 Leave_PROTON [cytosol] + 0.25 Leave_Pi [cytosol] | several | - | - | -
Leave_Linoleate_cp: Leave R Linoleate cp | 0.25 Leave_ATP [cytosol] + Leave LINOLEIC ACID [cytosol] => 0.25 Leave_ADP [cytosol] + Leave LINOLEIC ACID [compartment p] + 0.25 Leave_PROTON [cytosol] + 0.25 Leave_Pi [cytosol] | several | - | - | -
Leave_Linoleate_pc: Leave R Linoleate pc | 0.25 Leave_ATP [cytosol] + Leave LINOLEIC ACID [compartment p] => 0.25 Leave_ADP [cytosol] + Leave LINOLEIC ACID [cytosol] + 0.25 Leave_PROTON [cytosol] + 0.25 Leave_Pi [cytosol] | several | - | - | -
Leave_MALTOSE_cp: Leave R MALTOSE cp | 0.25 Leave_ATP [cytosol] + Leave_MALTOSE [cytosol] => 0.25 Leave_ADP [cytosol] + Leave_MALTOSE [compartment p] + 0.25 Leave_PROTON [mitochondrion] + 0.25 Leave_Pi [mitochondrion] | several | - | - | -
Leave_MALTOSE_pc: Leave R MALTOSE pc | 0.25 Leave_ATP [cytosol] + Leave_MALTOSE [compartment p] => 0.25 Leave_ADP [cytosol] + 0.25 Leave_PROTON [mitochondrion] + 0.25 Leave_Pi [mitochondrion] + Leave_MALTOSE [cytosol] | several | - | - | -
Leave_METHYLENE-THF_cm: Leave R METHYLENE-THF cm | 0.25 Leave_ATP [cytosol] + Leave_METHYLENE-THF [cytosol] => 0.25 Leave_ADP [cytosol] + Leave_METHYLENE-THF [mitochondrion] + 0.25 Leave_PROTON [cytosol] + 0.25 Leave_Pi [cytosol] | several | - | - | -
Leave_METHYLENE-THF_mc: Leave R METHYLENE-THF mc | 0.25 Leave_ATP [cytosol] + Leave_METHYLENE-THF [mitochondrion] => 0.25 Leave_ADP [cytosol] + Leave_METHYLENE-THF [cytosol] + 0.25 Leave_PROTON [cytosol] + 0.25 Leave_Pi [cytosol] | several | - | - | -
Leave_METHYLENE-THF_cp: Leave R METHYLENE-THF cp | 0.25 Leave_ATP [cytosol] + Leave_METHYLENE-THF [cytosol] => 0.25 Leave_ADP [cytosol] + Leave_METHYLENE-THF [compartment p] + 0.25 Leave_PROTON [cytosol] + 0.25 Leave_Pi [cytosol] | several | - | - | -
Leave_METHYLENE-THF_pc: Leave R METHYLENE-THF pc | 0.25 Leave_ATP [cytosol] + Leave_METHYLENE-THF [compartment p] => 0.25 Leave_ADP [cytosol] + Leave_METHYLENE-THF [cytosol] + 0.25 Leave_PROTON [cytosol] + 0.25 Leave_Pi [cytosol] | several | - | - | -
Leave_MET_cp: Leave R MET cp | 0.25 Leave_ATP [cytosol] + Leave_MET [cytosol] => 0.25 Leave_ADP [cytosol] + Leave_MET [compartment p] + 0.25 Leave_PROTON [cytosol] + 0.25 Leave_Pi [cytosol] | several | - | - | -
Leave_MET_pc: Leave R MET pc | 0.25 Leave_ATP [cytosol] + Leave_MET [compartment p] => 0.25 Leave_ADP [cytosol] + Leave_MET [cytosol] + 0.25 Leave_PROTON [cytosol] + 0.25 Leave_Pi [cytosol] | several | - | - | -
Leave_MG+2_cp: Leave R MG+2 cp | 0.25 Leave_ATP [cytosol] + Leave_MG+2 [cytosol] => 0.25 Leave_ADP [cytosol] + Leave_Mg+2 [compartment p] + 0.25 Leave_PROTON [cytosol] + 0.25 Leave_Pi [cytosol] | several | - | - | -
Leave_MG+2_pc: Leave R MG+2 pc | 0.25 Leave_ATP [cytosol] + Leave_Mg+2 [compartment p] => 0.25 Leave_ADP [cytosol] + Leave_MG+2 [cytosol] + 0.25 Leave_PROTON [cytosol] + 0.25 Leave_Pi [cytosol] | several | - | - | -
Leave_OROTATE_cp: Leave R OROTATE cp | 0.25 Leave_ATP [cytosol] + Leave_OROTATE [cytosol] => 0.25 Leave_ADP [cytosol] + Leave_OROTATE [compartment p] + 0.25 Leave_PROTON [cytosol] + 0.25 Leave_Pi [cytosol] | several | - | - | -
Leave_OROTATE_pc: Leave R OROTATE pc | 0.25 Leave_ATP [cytosol] + Leave_OROTATE [compartment p] => 0.25 Leave_ADP [cytosol] + Leave_OROTATE [cytosol] + 0.25 Leave_PROTON [cytosol] + 0.25 Leave_Pi [cytosol] | several | - | - | -